# Cardiolipin Biosynthesis CL(i-13:0/a-21:0/i-12:0/a-13:0) (SMP0056343, PW057261)

Organism: Homo sapiens
Category: Disease

## Description
Cardiolipin (CL) is an important component of the inner mitochondrial membrane where it constitutes about 20% of the total lipid composition. It is essential for the optimal function of numerous enzymes that are involved in mitochondrial energy metabolism. (Wikipedia) Cardiolipin biosynthesis occurs mainly in the mitochondria, but there also exists an alternative synthesis route for CDP-diacylglycerol that takes place in the endoplasmic reticulum. This second route may supplement this pathway. All membrane-localized enzymes are coloured dark green in the image. First, dihydroxyacetone phosphate (or glycerone phosphate) from glycolysis is used by the cytosolic enzyme glycerol-3-phosphate dehydrogenase [NAD(+)] to synthesize sn-glycerol 3-phosphate. Second, the mitochondrial outer membrane enzyme glycerol-3-phosphate acyltransferase esterifies an acyl-group to the sn-1 position of sn-glycerol 3-phosphate to form 1-acyl-sn-glycerol 3-phosphate (lysophosphatidic acid or LPA). Third, the enzyme 1-acyl-sn-glycerol-3-phosphate acyltransferase converts LPA into phosphatidic acid (PA or 1,2-diacyl-sn-glycerol 3-phosphate) by esterifying an acyl-group to the sn-2 position of the glycerol backbone. PA is then transferred to the inner mitochondrial membrane to continue cardiolipin synthesis. Fourth, magnesium-dependent phosphatidate cytidylyltransferase catalyzes the conversion of PA into CDP-diacylglycerol. Fifth, CDP-diacylglycerol--glycerol-3-phosphate 3-phosphatidyltransferase synthesizes phosphatidylglycerophosphate (PGP). Sixth, phosphatidylglycerophosphatase and protein-tyrosine phosphatase dephosphorylates PGP to form phosphatidylglycerol (PG). Last, cardiolipin synthase catalyzes the synthesis of cardiolipin by transferring a phosphatidyl group from a second CDP-diacylglycerol to PG. It requires a divalent metal cation cofactor. Newly synthesized cardiolipins undergo remodeling, a process carried out by the enzyme tafazzin. A mutated tafazzin gene disrupts this post-synthetic remodeling and causes Barth syndrome (BTHS), an X-linked human disease (PMID: 16973164). BTHS patients seem to lack acyl specificity and consequently, many potential cardiolipin species can exist (PMID: 16226238).

## Proteins
Phosphatidate cytidylyltransferase 2 (CDS2, O95674); Cardiolipin synthase (CRLS1, Q9UJA2); CDP-diacylglycerol--glycerol-3-phosphate 3-phosphatidyltransferase, mitochondrial (PGS1, Q32NB8); Glycerol-3-phosphate acyltransferase 1, mitochondrial (GPAM, Q9HCL2); Glycerol-3-phosphate dehydrogenase [NAD(+)], cytoplasmic (GPD1, P21695); Phosphatidylglycerophosphatase and protein-tyrosine phosphatase 1 (PTPMT1, Q8WUK0); 1-acyl-sn-glycerol-3-phosphate acyltransferase epsilon (AGPAT5, Q9NUQ2)

## Metabolites
Anteisoheneicosanoyl-CoA; CDP-DG(i-12:0/a-13:0); CDP-DG(i-13:0/a-21:0); CL(i-13:0/a-21:0/i-12:0/a-13:0); Coenzyme A; Cytidine monophosphate; Cytidine triphosphate; Dihydroxyacetone phosphate; Glycerol 3-phosphate; Hydrogen Ion; Isotridecanoyl-CoA; LPA(i-13:0/0:0); NAD; NADH; PA(i-13:0/a-21:0); PG(i-13:0/a-21:0); PGP(i-13:0/a-21:0); Phosphate; Pyrophosphate; Water

## Steps
1. NADH + Dihydroxyacetone phosphate + Hydrogen Ion => NAD + Glycerol 3-phosphate; catalyst: Glycerol-3-phosphate dehydrogenase [NAD(+)], cytoplasmic (GPD1)
2. Isotridecanoyl-CoA + Glycerol 3-phosphate => Coenzyme A + LPA(i-13:0/0:0); catalyst: Glycerol-3-phosphate acyltransferase 1, mitochondrial (GPAM)
3. LPA(i-13:0/0:0) + Anteisoheneicosanoyl-CoA => Coenzyme A + PA(i-13:0/a-21:0); catalyst: 1-acyl-sn-glycerol-3-phosphate acyltransferase epsilon (AGPAT5)
4. Cytidine triphosphate + PA(i-13:0/a-21:0) => Pyrophosphate + CDP-DG(i-13:0/a-21:0); catalyst: Phosphatidate cytidylyltransferase 2 (CDS2); EC 2.7.7.41
5. CDP-DG(i-13:0/a-21:0) + Glycerol 3-phosphate => Cytidine monophosphate + PGP(i-13:0/a-21:0); catalyst: CDP-diacylglycerol--glycerol-3-phosphate 3-phosphatidyltransferase, mitochondrial (PGS1); EC 2.7.8.5
6. PGP(i-13:0/a-21:0) + Water => PG(i-13:0/a-21:0) + Phosphate; catalyst: Phosphatidylglycerophosphatase and protein-tyrosine phosphatase 1 (PTPMT1)
7. CDP-DG(i-12:0/a-13:0) + PG(i-13:0/a-21:0) => Cytidine monophosphate + CL(i-13:0/a-21:0/i-12:0/a-13:0); catalyst: Cardiolipin synthase (CRLS1)

## Linked pathways
Glycolysis via Dihydroxyacetone phosphate

## References
PMID 16678169, PMID 21173190, PMID 22409430, PMID 18238778, PMID 16460752, PMID 24549054, PMID 7772607, PMID 14702039, PMID 17974005